model_modified (SysBioChalmers/EnzymeConstrained_humanModels): Fatty acid activation (endoplasmic reticular)
Organism: Homo sapiens
55 reactions and 11 genes.

- AMP + lauroyl-CoA + PPi ⇌ ATP + CoA + lauric acid in the endoplasmic reticulum. Long-Chain-Fatty-Acid Coenzyme A Ligase (EC 6.2.1.3), encoded by ACSL4 or ACSBG1 or ACSL3 or ACSBG2 or SLC27A2 or ACSL1 or ACSL6 or ACSL5 or MEIKIN.
- AMP + PPi + tridecanoyl-CoA ⇌ ATP + CoA + tridecylic acid in the endoplasmic reticulum. Long-Chain-Fatty-Acid Coenzyme A Ligase (EC 6.2.1.3), encoded by ACSL4 or ACSBG1 or ACSL3 or ACSBG2 or SLC27A2 or ACSL1 or ACSL6 or ACSL5 or MEIKIN.
- AMP + myristoyl-CoA + PPi ⇌ ATP + CoA + myristic acid in the endoplasmic reticulum. Long-Chain-Fatty-Acid Coenzyme A Ligase (EC 6.2.1.3), encoded by ACSL4 or ACSBG1 or ACSL3 or ACSBG2 or SLC27A2 or ACSL1 or ACSL6 or ACSL5 or MEIKIN.
- 5-tetradecenoyl-CoA + AMP + PPi ⇌ ATP + CoA + physeteric acid in the endoplasmic reticulum. Long-Chain-Fatty-Acid Coenzyme A Ligase (EC 6.2.1.3), encoded by ACSL4 or ACSBG1 or ACSL3 or ACSBG2 or SLC27A2 or ACSL1 or ACSL6 or ACSL5 or MEIKIN.
- (9E)-tetradecenoic acid + ATP + CoA ⇌ (9E)-tetradecenoyl-CoA + AMP + PPi in the endoplasmic reticulum. Long-Chain-Fatty-Acid Coenzyme A Ligase (EC 6.2.1.3), encoded by ACSL4 or ACSBG1 or ACSL3 or ACSBG2 or SLC27A2 or ACSL1 or ACSL6 or ACSL5 or MEIKIN.
- (7Z)-tetradecenoic acid + ATP + CoA ⇌ (7Z)-tetradecenoyl-CoA + AMP + PPi in the endoplasmic reticulum. Long-Chain-Fatty-Acid Coenzyme A Ligase (EC 6.2.1.3), encoded by ACSL4 or ACSBG1 or ACSL3 or ACSBG2 or SLC27A2 or ACSL1 or ACSL6 or ACSL5 or MEIKIN.
- AMP + pentadecanoyl-CoA + PPi ⇌ ATP + CoA + pentadecylic acid in the endoplasmic reticulum. Long-Chain-Fatty-Acid Coenzyme A Ligase (EC 6.2.1.3), encoded by ACSL4 or ACSBG1 or ACSL3 or ACSBG2 or SLC27A2 or ACSL1 or ACSL6 or ACSL5 or MEIKIN.
- AMP + palmitoyl-CoA + PPi ⇌ ATP + CoA + palmitate in the endoplasmic reticulum. HMR_2949 (EC 6.2.1.3), encoded by ACSL4 or ACSBG1 or ACSL3 or ACSBG2 or SLC27A2 or ACSL1 or ACSL6 or ACSL5 or MEIKIN. PMID 8584017, 10548543, 17379924, 17681178.
- 7-hexadecenoyl-CoA + AMP + PPi ⇌ 7-palmitoleic acid + ATP + CoA in the endoplasmic reticulum. Long-Chain-Fatty-Acid Coenzyme A Ligase (EC 6.2.1.3), encoded by ACSL4 or ACSBG1 or ACSL3 or ACSBG2 or SLC27A2 or ACSL1 or ACSL6 or ACSL5 or MEIKIN.
- AMP + palmitoleoyl-CoA + PPi ⇌ ATP + CoA + palmitolate in the endoplasmic reticulum. HMR_2952 (EC 6.2.1.3), encoded by ACSL4 or ACSBG1 or ACSL3 or ACSBG2 or SLC27A2 or ACSL1 or ACSL6 or ACSL5 or MEIKIN. PMID 8584017, 9784915, 10479480.
- AMP + heptadecanoyl-CoA + PPi ⇌ ATP + CoA + margaric acid in the endoplasmic reticulum. Long-Chain-Fatty-Acid Coenzyme A Ligase (EC 6.2.1.3), encoded by ACSL4 or ACSBG1 or ACSL3 or ACSBG2 or SLC27A2 or ACSL1 or ACSL6 or ACSL5 or MEIKIN.
- (10Z)-heptadecenoic acid + ATP + CoA ⇌ (10Z)-heptadecenoyl-CoA + AMP + PPi in the endoplasmic reticulum. Long-Chain-Fatty-Acid Coenzyme A Ligase (EC 6.2.1.3), encoded by ACSL4 or ACSBG1 or ACSL3 or ACSBG2 or SLC27A2 or ACSL1 or ACSL6 or ACSL5 or MEIKIN.
- 9-heptadecenoyl-CoA + AMP + PPi ⇌ 9-heptadecylenic acid + ATP + CoA in the endoplasmic reticulum. Long-Chain-Fatty-Acid Coenzyme A Ligase (EC 6.2.1.3), encoded by ACSL4 or ACSBG1 or ACSL3 or ACSBG2 or SLC27A2 or ACSL1 or ACSL6 or ACSL5 or MEIKIN.
- AMP + PPi + stearoyl-CoA ⇌ ATP + CoA + stearate in the endoplasmic reticulum. Long-Chain-Fatty-Acid Coenzyme A Ligase (EC 6.2.1.3), encoded by ACSL4 or ACSBG1 or ACOT2 or ACSL3 or ACSBG2 or SLC27A2 or ACSL1 or ACSL6 or ACOT4 or ACSL5 or MEIKIN. PMID 8584017.
- ATP + CoA + oleate → AMP + oleoyl-CoA + PPi in the endoplasmic reticulum. HMR_2959 (EC 6.2.1.3), encoded by ACSL4 or ACSBG1 or ACSL3 or ACSBG2 or SLC27A2 or ACSL1 or ACSL6 or ACSL5 or MEIKIN. PMID 8584017.
- (9E)-octadecenoyl-CoA + AMP + PPi ⇌ ATP + CoA + elaidate in the endoplasmic reticulum. Long-Chain-Fatty-Acid Coenzyme A Ligase (EC 6.2.1.3), encoded by ACSL4 or ACSBG1 or ACSL3 or ACSBG2 or SLC27A2 or ACSL1 or ACSL6 or ACSL5 or MEIKIN.
- (13Z)-octadecenoic acid + ATP + CoA ⇌ (13Z)-octadecenoyl-CoA + AMP + PPi in the endoplasmic reticulum. Long-Chain-Fatty-Acid Coenzyme A Ligase (EC 6.2.1.3), encoded by ACSL4 or ACSBG1 or ACSL3 or ACSBG2 or SLC27A2 or ACSL1 or ACSL6 or ACSL5 or MEIKIN.
- AMP + cis-vaccenoyl-CoA + PPi ⇌ ATP + cis-vaccenic acid + CoA in the endoplasmic reticulum. Long-Chain-Fatty-Acid Coenzyme A Ligase (EC 6.2.1.3), encoded by ACSL4 or ACSBG1 or ACSL3 or ACSBG2 or SLC27A2 or ACSL1 or ACSL6 or ACSL5 or MEIKIN.
- (6Z,9Z)-octadecadienoic acid + ATP + CoA ⇌ (6Z,9Z)-octadecadienoyl-CoA + AMP + PPi in the endoplasmic reticulum. Long-Chain-Fatty-Acid Coenzyme A Ligase (EC 6.2.1.3), encoded by ACSL4 or ACSBG1 or ACSL3 or ACSBG2 or SLC27A2 or ACSL1 or ACSL6 or ACSL5 or MEIKIN.
- AMP + nonadecanoyl-CoA + PPi ⇌ ATP + CoA + nonadecylic acid in the endoplasmic reticulum. Long-Chain-Fatty-Acid Coenzyme A Ligase (EC 6.2.1.3), encoded by ACSL4 or ACSBG1 or ACSL3 or ACSBG2 or SLC27A2 or ACSL1 or ACSL6 or ACSL5 or MEIKIN.
- AMP + eicosanoyl-CoA + PPi ⇌ ATP + CoA + eicosanoate in the endoplasmic reticulum. Long-Chain-Fatty-Acid Coenzyme A Ligase (EC 6.2.1.3), encoded by ACSL4 or ACSBG1 or ACSL3 or ACSBG2 or SLC27A2 or ACSL1 or ACSL6 or ACSL5 or MEIKIN.
- (11Z)-eicosenoyl-CoA + AMP + PPi ⇌ ATP + cis-gondoic acid + CoA in the endoplasmic reticulum. Long-Chain-Fatty-Acid Coenzyme A Ligase (EC 6.2.1.3), encoded by ACSL4 or ACSBG1 or ACSL3 or ACSBG2 or SLC27A2 or ACSL1 or ACSL6 or ACSL5 or MEIKIN.
- (13Z)-eicosenoic acid + ATP + CoA ⇌ (13Z)-eicosenoyl-CoA + AMP + PPi in the endoplasmic reticulum. Long-Chain-Fatty-Acid Coenzyme A Ligase (EC 6.2.1.3), encoded by ACSL4 or ACSBG1 or ACSL3 or ACSBG2 or SLC27A2 or ACSL1 or ACSL6 or ACSL5 or MEIKIN.
- 9-eicosenoic acid + ATP + CoA ⇌ 9-eicosenoyl-CoA + AMP + PPi in the endoplasmic reticulum. Long-Chain-Fatty-Acid Coenzyme A Ligase (EC 6.2.1.3), encoded by ACSL4 or ACSBG1 or ACSL3 or ACSBG2 or SLC27A2 or ACSL1 or ACSL6 or ACSL5 or MEIKIN.
- (8Z,11Z)-eicosadienoyl-CoA + AMP + PPi ⇌ 8,11-eicosadienoic acid + ATP + CoA in the endoplasmic reticulum. Long-Chain-Fatty-Acid Coenzyme A Ligase (EC 6.2.1.3), encoded by ACSL4 or ACSBG1 or ACSL3 or ACSBG2 or SLC27A2 or ACSL1 or ACSL6 or ACSL5 or MEIKIN.
- (5Z,8Z,11Z)-eicosatrienoyl-CoA + AMP + H+ + PPi ⇌ ATP + CoA + mead acid in the endoplasmic reticulum. Long-Chain-Fatty-Acid Coenzyme A Ligase (EC 6.2.1.3), encoded by ACSL4 or ACSBG1 or ACSL3 or ACSBG2 or SLC27A2 or ACSL1 or ACSL6 or ACSL5 or MEIKIN.
- AMP + heneicosanoyl-CoA + PPi ⇌ ATP + CoA + henicosanoic acid in the endoplasmic reticulum. Long-Chain-Fatty-Acid Coenzyme A Ligase (EC 6.2.1.3), encoded by ACSL4 or ACSBG1 or ACSL3 or ACSBG2 or SLC27A2 or ACSL1 or ACSL6 or ACSL5 or MEIKIN.
- AMP + docosanoyl-CoA + PPi ⇌ ATP + behenic acid + CoA in the endoplasmic reticulum. Long-Chain-Fatty-Acid Coenzyme A Ligase (EC 6.2.1.3), encoded by ACSL4 or ACSBG1 or ACSL3 or ACSBG2 or SLC27A2 or ACSL1 or ACSL6 or ACSL5 or MEIKIN.
- (13Z)-docosenoyl-CoA + AMP + PPi ⇌ ATP + cis-erucic acid + CoA in the endoplasmic reticulum. Long-Chain-Fatty-Acid Coenzyme A Ligase (EC 6.2.1.3), encoded by ACSL4 or ACSBG1 or ACSL3 or ACSBG2 or SLC27A2 or ACSL1 or ACSL6 or ACSL5 or MEIKIN.
- (11Z)-docosenoyl-CoA + AMP + PPi ⇌ ATP + cis-cetoleic acid + CoA in the endoplasmic reticulum. Long-Chain-Fatty-Acid Coenzyme A Ligase (EC 6.2.1.3), encoded by ACSL4 or ACSBG1 or ACSL3 or ACSBG2 or SLC27A2 or ACSL1 or ACSL6 or ACSL5 or MEIKIN.
- AMP + PPi + tricosanoyl-CoA ⇌ ATP + CoA + tricosanoic acid in the endoplasmic reticulum. Long-Chain-Fatty-Acid Coenzyme A Ligase (EC 6.2.1.3), encoded by ACSL4 or ACSBG1 or ACSL3 or ACSBG2 or SLC27A2 or ACSL1 or ACSL6 or ACSL5 or MEIKIN.
- AMP + PPi + tetracosanoyl-CoA ⇌ ATP + CoA + lignocerate in the endoplasmic reticulum. Long-Chain-Fatty-Acid Coenzyme A Ligase (EC 6.2.1.3), encoded by ACSL4 or ACSBG1 or ACSL3 or ACSBG2 or SLC27A2 or ACSL1 or ACSL6 or ACSL5 or MEIKIN.
- (15Z)-tetracosenoyl-CoA + AMP + PPi ⇌ ATP + CoA + nervonic acid in the endoplasmic reticulum. Long-Chain-Fatty-Acid Coenzyme A Ligase (EC 6.2.1.3), encoded by ACSL4 or ACSBG1 or ACSL3 or ACSBG2 or SLC27A2 or ACSL1 or ACSL6 or ACSL5 or MEIKIN.
- AMP + hexacosanoyl-CoA + PPi ⇌ ATP + cerotic acid + CoA in the endoplasmic reticulum. Long-Chain-Fatty-Acid Coenzyme A Ligase (EC 6.2.1.3), encoded by ACSL4 or ACSBG1 or ACSL3 or ACSBG2 or SLC27A2 or ACSL1 or ACSL6 or ACSL5 or MEIKIN.
- AMP + hexacosenoyl-CoA + PPi ⇌ ATP + CoA + ximenic acid in the endoplasmic reticulum. Long-Chain-Fatty-Acid Coenzyme A Ligase (EC 6.2.1.3), encoded by ACSL4 or ACSBG1 or ACSL3 or ACSBG2 or SLC27A2 or ACSL1 or ACSL6 or ACSL5 or MEIKIN.
- AMP + linolenoyl-CoA + PPi ⇌ ATP + CoA + linolenate in the endoplasmic reticulum. HMR_2981 (EC 6.2.1.3), encoded by ACSL4 or ACSBG1 or ACSL3 or ACSBG2 or SLC27A2 or ACSL1 or ACSL6 or ACSL5 or MEIKIN.
- (6Z,9Z,12Z,15Z)-octadecatetraenoyl-CoA + AMP + PPi ⇌ ATP + CoA + stearidonic acid in the endoplasmic reticulum. Long-Chain-Fatty-Acid Coenzyme A Ligase (EC 6.2.1.3), encoded by ACSL4 or ACSBG1 or ACSL3 or ACSBG2 or SLC27A2 or ACSL1 or ACSL6 or ACSL5 or MEIKIN.
- (8Z,11Z,14Z,17Z)-eicosatetraenoyl-CoA + AMP + PPi ⇌ ATP + CoA + omega-3-arachidonic acid in the endoplasmic reticulum. Long-Chain-Fatty-Acid Coenzyme A Ligase (EC 6.2.1.3), encoded by ACSL4 or ACSBG1 or ACSL3 or ACSBG2 or SLC27A2 or ACSL1 or ACSL6 or ACSL5 or MEIKIN.
- (5Z,8Z,11Z,14Z,17Z)-eicosapentaenoyl-CoA + AMP + PPi ⇌ ATP + CoA + EPA in the endoplasmic reticulum. HMR_2984 (EC 6.2.1.3), encoded by ACSL4 or ACSBG1 or ACSL3 or ACSBG2 or SLC27A2 or ACSL1 or ACSL6 or ACSL5 or MEIKIN. PMID 10479480, 9784915.
- (7Z,10Z,13Z,16Z,19Z)-docosapentaenoyl-CoA + AMP + PPi ⇌ ATP + CoA + DPA in the endoplasmic reticulum. Long-Chain-Fatty-Acid Coenzyme A Ligase (EC 6.2.1.3), encoded by ACSL4 or ACSBG1 or ACSL3 or ACSBG2 or SLC27A2 or ACSL1 or ACSL6 or ACSL5 or MEIKIN.
- (9Z,12Z,15Z,18Z,21Z)-TPA + ATP + CoA ⇌ (9Z,12Z,15Z,18Z,21Z)-tetracosapentaenoyl-CoA + AMP + PPi in the endoplasmic reticulum. Long-Chain-Fatty-Acid Coenzyme A Ligase (EC 6.2.1.3), encoded by ACSL4 or ACSBG1 or ACSL3 or ACSBG2 or SLC27A2 or ACSL1 or ACSL6 or ACSL5 or MEIKIN.
- (6Z,9Z,12Z,15Z,18Z,21Z)-THA + ATP + CoA ⇌ (6Z,9Z,12Z,15Z,18Z,21Z)-tetracosahexaenoyl-CoA + AMP + PPi in the endoplasmic reticulum. HMR_2987 (EC 6.2.1.3), encoded by ACSL4 or ACSBG1 or ACSL3 or ACSBG2 or SLC27A2 or ACSL1 or ACSL6 or ACSL5 or MEIKIN. PMID 9784915.
- (4Z,7Z,10Z,13Z,16Z,19Z)-docosahexaenoyl-CoA + AMP + PPi ⇌ ATP + CoA + DHA in the endoplasmic reticulum. Long-Chain-Fatty-Acid Coenzyme A Ligase (EC 6.2.1.3), encoded by ACSL4 or ACSBG1 or ACSL3 or ACSBG2 or SLC27A2 or ACSL1 or ACSL6 or ACSL5 or MEIKIN.
- (11Z,14Z,17Z)-eicosatrienoic acid + ATP + CoA ⇌ (11Z,14Z,17Z)-eicosatrienoyl-CoA + AMP + PPi in the endoplasmic reticulum. Long-Chain-Fatty-Acid Coenzyme A Ligase (EC 6.2.1.3), encoded by ACSL4 or ACSBG1 or ACSL3 or ACSBG2 or SLC27A2 or ACSL1 or ACSL6 or ACSL5 or MEIKIN.
- 13,16,19-docosatrienoic acid + ATP + CoA ⇌ 13,16,19-docosatrienoyl-CoA + AMP + PPi in the endoplasmic reticulum. Long-Chain-Fatty-Acid Coenzyme A Ligase (EC 6.2.1.3), encoded by ACSL4 or ACSBG1 or ACSL3 or ACSBG2 or SLC27A2 or ACSL1 or ACSL6 or ACSL5 or MEIKIN.
- AMP + linoleoyl-CoA + PPi ⇌ ATP + CoA + linoleate in the endoplasmic reticulum. HMR_2991 (EC 6.2.1.3), encoded by ACSL4 or ACSBG1 or ACSL3 or ACSBG2 or SLC27A2 or ACSL1 or ACSL6 or ACSL5 or MEIKIN. PMID 8584017.
- AMP + gamma-linolenoyl-CoA + PPi ⇌ ATP + CoA + gamma-linolenate in the endoplasmic reticulum. HMR_2992 (EC 6.2.1.3), encoded by ACSL4 or ACSBG1 or ACSL3 or ACSBG2 or SLC27A2 or ACSL1 or ACSL6 or ACSL5 or MEIKIN. PMID 8584017.
- AMP + dihomo-gamma-linolenoyl-CoA + PPi ⇌ ATP + CoA + dihomo-gamma-linolenate in the endoplasmic reticulum. Long-Chain-Fatty-Acid Coenzyme A Ligase (EC 6.2.1.3), encoded by ACSL4 or ACSBG1 or ACSL3 or ACSBG2 or SLC27A2 or ACSL1 or ACSL6 or ACSL5 or MEIKIN.
- AMP + arachidonyl-CoA + PPi ⇌ arachidonate + ATP + CoA in the endoplasmic reticulum. HMR_2996 (EC 6.2.1.3), encoded by ACSL4 or ACSBG1 or ACSL3 or ACSBG2 or SLC27A2 or ACSL1 or ACSL6 or ACSL5 or MEIKIN. PMID 8584017, 12525535, 11889465.
- (7Z,10Z,13Z,16Z)-docosatetraenoyl-CoA + AMP + PPi ⇌ adrenic acid + ATP + CoA in the endoplasmic reticulum. Long-Chain-Fatty-Acid Coenzyme A Ligase (EC 6.2.1.3), encoded by ACSL4 or ACSBG1 or ACSL3 or ACSBG2 or SLC27A2 or ACSL1 or ACSL6 or ACSL5 or MEIKIN.
- (9Z,12Z,15Z,18Z)-TTA + ATP + CoA ⇌ (9Z,12Z,15Z,18Z)-tetracosatetraenoyl-CoA + AMP + PPi in the endoplasmic reticulum. Long-Chain-Fatty-Acid Coenzyme A Ligase (EC 6.2.1.3), encoded by ACSL4 or ACSBG1 or ACSL3 or ACSBG2 or SLC27A2 or ACSL1 or ACSL6 or ACSL5 or MEIKIN.
- (6Z,9Z,12Z,15Z,18Z)-TPA + ATP + CoA ⇌ (6Z,9Z,12Z,15Z,18Z)-tetracosapentaenoyl-CoA + AMP + PPi in the endoplasmic reticulum. HMR_3000 (EC 6.2.1.3), encoded by ACSL4 or ACSBG1 or ACSL3 or ACSBG2 or SLC27A2 or ACSL1 or ACSL6 or ACSL5 or MEIKIN. PMID 10479480, 9784915.
- (4Z,7Z,10Z,13Z,16Z)-DPA + ATP + CoA ⇌ (4Z,7Z,10Z,13Z,16Z)-docosapentaenoyl-CoA + AMP + PPi in the endoplasmic reticulum. Long-Chain-Fatty-Acid Coenzyme A Ligase (EC 6.2.1.3), encoded by ACSL4 or ACSBG1 or ACSL3 or ACSBG2 or SLC27A2 or ACSL1 or ACSL6 or ACSL5 or MEIKIN.
- (11Z,14Z)-eicosadienoic acid + ATP + CoA ⇌ (11Z,14Z)-eicosadienoyl-CoA + AMP + PPi in the endoplasmic reticulum. Long-Chain-Fatty-Acid Coenzyme A Ligase (EC 6.2.1.3), encoded by ACSL4 or ACSBG1 or ACSL3 or ACSBG2 or SLC27A2 or ACSL1 or ACSL6 or ACSL5 or MEIKIN.
- (13Z,16Z)-docosadienoic acid + ATP + CoA ⇌ (13Z,16Z)-docosadienoyl-CoA + AMP + PPi in the endoplasmic reticulum. Long-Chain-Fatty-Acid Coenzyme A Ligase (EC 6.2.1.3), encoded by ACSL4 or ACSBG1 or ACSL3 or ACSBG2 or SLC27A2 or ACSL1 or ACSL6 or ACSL5 or MEIKIN.